Path2Models BMID000000141528: Glyoxylate and dicarboxylate metabolism
Organism: Rickettsia prowazekii str. Chernikova
10 reactions and 9 genes.
The model assigns no subsystems; reactions are grouped by the KEGG pathway of their KEGG reaction, so a group may be only a fragment of its pathway. Arrows are two-way because the pipeline did not curate directions.

reaction | equation | compartment | EC | gene rule | PMID
MNXR30609_i: isocitrate hydro-lyase (cis-aconitate-forming) | H2O + cis-aconitate(3-) <=> isocitrate(3-) | intracellular | 4.2.1.3 | acnA [M9W_03870] | -
MNXR443_i: citrate hydro-lyase (cis-aconitate-forming) | H2O + cis-aconitate(3-) <=> citrate | intracellular | 4.2.1.3, 4.2.1.4 | acnA [M9W_03870] | -
MNXR1298_i: acetyl-CoA:oxaloacetate C-acetyltransferase (thioester-hydrolysing) | H2O + acetyl-CoA(4-) + oxaloacetate <=> H(+) + CoA + citrate | intracellular | 2.3.3.1, 2.3.3.3, 4.1.3.7 | M9W_RS04290 [M9W_04090] | -
MNXR3464_i: (S)-malate:NAD+ oxidoreductase | H(+) + NADH(2-) + oxaloacetate <=> NAD(+) + (S)-malate | intracellular | 1.1.1.299, 1.1.1.37, 1.1.1.38 | mdh [M9W_01830] | -
MNXR341_i: Acetyl-CoA:acetyl-CoA C-acetyltransferase | CoA + acetoacetyl-CoA(4-) <=> 2 acetyl-CoA(4-) | intracellular | 2.3.1.16, 2.3.1.9 | M9W_RS03740 [M9W_03565] | -
MNXR32767_i: L-Glutamate:ammonia ligase (ADP-forming) | H(+) + L-glutamine zwitterion + ADP + phosphate <=> NH4(+) + ATP + L-glutamate | intracellular | 6.3.1.2 | M9W_RS02505 [M9W_02390] | -
MNXR4384_i: Propanoyl-CoA:carbon-dioxide ligase (ADP-forming) | H(+) + (S)-methylmalonyl-CoA(5-) + ADP + phosphate <=> ATP + bicarbonate + propionyl-CoA(4-) | intracellular | 6.4.1.3 | M9W_RS03125 [M9W_02965] or M9W_RS03130 [M9W_02970] | -
MNXR11014_i: (R)-3-Hydroxybutanoyl-CoA:NADP+ oxidoreductase | H(+) + acetoacetyl-CoA(4-) + NADPH <=> (R)-3-hydroxybutanoyl-CoA(4-) + NADP(+) | intracellular | 1.1.1.36 | M9W_RS00170 [M9W_00160] | -
MNXR2619_i: 5,10-Methylenetetrahydrofolate:glycine hydroxymethyltransferase | (6R)-5,10-methylenetetrahydrofolate + H2O + glycine <=> L-serine + (6S)-5,6,7,8-tetrahydrofolate | intracellular | 2.1.2.1 | glyA [M9W_03595] | -
MNXR5465_i: L-Serine:glyoxylate aminotransferase | L-serine + glyoxylate <=> glycine + 3-hydroxypyruvate | intracellular | 2.6.1.45 | glyA [M9W_03595] | -